One subsystem of 28037.232 (emmamglass/PATHGENN), a genome-scale metabolic model of Streptococcus mitis: 3 reactions and 2 genes.
The model file names no subsystems; reactions are grouped by the subsystem or pathway that their identifiers have in BiGG, VMH, KEGG or MetaCyc, so a group may be only a fragment of its pathway.
Identifiers like sjj:SPJ_0097 are KEGG genes, often of other species, which seem to stand in for this genome's matching genes.

1. 4-Methylcatechol:oxygen 2,3-oxidoreductase(decyclizing), EC 1.13.11.2
   4-Methylcatechol + O2 → 2-Hydroxy-5-methyl-cis,cis-muconic semialdehyde + H+  (cytosol)
   Genes: sjj:SPJ_0097

2. 3-Methylcatechol:oxygen 2,3-oxidoreductase(decyclizing), EC 1.13.11.2
   3-Methylcatechol + O2 → 2-Hydroxy-6-oxo-hept-2,4-dienoate + H+  (cytosol)
   Genes: sjj:SPJ_0097

3. 2-Hydroxy-5-Methyl-Cis,Cis-Muconate 2-Oxo-5-Methyl-Cis-Muconate Isomerase, EC 5.3.2.-
   2-Hydroxy-5-methyl-cis,cis-muconate ⇌ 2-Oxo-5-methyl-cis-muconate  (cytosol)
   Genes: spn:SP_1017

Genes: sjj:SPJ_0097, spn:SP_1017

Subsystem: Xylene degradation